One subsystem of AGORA 1.03 Prevotella buccae ATCC 33574, a genome-scale metabolic model of Prevotella buccae ATCC 33574: 4 reactions and 3 genes.

- Dimethylallyl diphosphate + Isopentenyl diphosphate → Geranyl diphosphate + Diphosphate in the cytosol. Dimethylallyltranstransferase (EC 2.5.1.1), encoded by (g.3531.peg.1488 or g.3531.peg.7) and (g.3531.peg.7 or g.3531.peg.1488) and unknown gene and (g.3531.peg.1488 or g.3531.peg.7).
- Geranyl diphosphate + Isopentenyl diphosphate → Farnesyl diphosphate + Diphosphate in the cytosol. Geranyltranstransferase (EC 2.5.1.10), encoded by (unknown gene and (g.3531.peg.7 or g.3531.peg.1488) and (g.3531.peg.7 or g.3531.peg.1488) and (g.3531.peg.7 or g.3531.peg.1488)) or (g.3531.peg.7 or g.3531.peg.1488).
- Farnesyl diphosphate + Isopentenyl diphosphate → 2-trans,6-trans,10-trans-geranylgeranyl diphosphate(3-) + Diphosphate in the cytosol. Farnesyltranstransferase (EC 2.5.1.29), encoded by g.3531.peg.1488 or g.3531.peg.7.
- Farnesyl diphosphate + Isopentenyl diphosphate → Diphosphate + trans,trans,cis-Geranylgeranyl diphosphate in the cytosol. Farnesyltranstransferase (Trans, Trans, Cis-Geranylgeranyl Diphosphate-Generating) (EC 2.5.1.-), encoded by g.3531.peg.210.

Subsystem: Cholesterol metabolism